Folate biosynthesis in an organism or community that the file does not name
Subsystem of Lachnoclostridium_1 (cgj-tang/MAMBO_MCMC_run), a genome-scale metabolic model of an organism or community that the file does not name. It holds 7 reactions and 3 genes.
The model file names no subsystems; reactions are grouped by the subsystem or pathway that their identifiers have in BiGG, VMH, KEGG or MetaCyc, so a group may be only a fragment of its pathway.

1. GTP 7,8-8,9-dihydrolase, EC 3.5.4.16
   H2O + GTP -> Formamidopyrimidine nucleoside triphosphate  (cytosol_0)
   Genes: kb|g.1050.peg.1776

2. Formamidopyrimidine nucleoside triphosphate 7,8-8,9-dihydrolase, EC 3.5.4.16
   H2O + Formamidopyrimidine nucleoside triphosphate <-> Formate + H+ + 2,5-Diaminopyrimidine nucleoside triphosphate  (cytosol_0)
   Genes: kb|g.1050.peg.1776

3. GTP 7,8-8,9-dihydrolase, EC 3.5.4.16
   2,5-Diaminopyrimidine nucleoside triphosphate <-> 2,5-Diamino-6-(5'-triphosphoryl-3',4'-trihydroxy-2'-oxopentyl)- amino-4-oxopyrimidine  (cytosol_0)
   Genes: kb|g.1050.peg.1776

4. 2-Amino-4-hydroxy-6-(erythro-1,2,3-trihydroxypropyl), EC 3.5.4.16
   2,5-Diamino-6-(5'-triphosphoryl-3',4'-trihydroxy-2'-oxopentyl)- amino-4-oxopyrimidine -> H2O + 7,8-Dihydroneopterin 3'-triphosphate  (cytosol_0)
   Genes: kb|g.1050.peg.1776

5. chorismate:L-glutamine aminotransferase, EC 2.6.1.85
   L-Glutamine + Chorismate <-> L-Glutamate + ADC  (cytosol_0)
   Genes: kb|g.1050.peg.3483

6. Tetrahydrofolate:L-glutamate gamma-ligase (ADP-forming), EC 6.3.2.17
   ATP + L-Glutamate + Tetrahydrofolate -> ADP + Phosphate + H+ + THF-L-glutamate  (cytosol_0)
   Genes: (kb|g.1050.peg.2929) and (kb|g.1050.peg.2929)

7. 7,8-dihydropteroate:L-glutamate ligase (ADP-forming), EC 6.3.2.12, 6.3.2.17
   ATP + L-Glutamate + Dihydropteroate -> ADP + Phosphate + H+ + Dihydrofolate  (cytosol_0)
   Genes: (kb|g.1050.peg.2929) and (kb|g.1050.peg.2929)

Genes: kb|g.1050.peg.1776, kb|g.1050.peg.2929, kb|g.1050.peg.3483